Cardiolipin Biosynthesis CL(i-12:0/i-24:0/i-13:0/18:2(9Z,11Z)) (SMP0054740, PW055648)

Organism: Homo sapiens
Category: Disease

Description:
Cardiolipin (CL) is an important component of the inner mitochondrial membrane where it constitutes about 20% of the total lipid composition. It is essential for the optimal function of numerous enzymes that are involved in mitochondrial energy metabolism. (Wikipedia) Cardiolipin biosynthesis occurs mainly in the mitochondria, but there also exists an alternative synthesis route for CDP-diacylglycerol that takes place in the endoplasmic reticulum. This second route may supplement this pathway. All membrane-localized enzymes are coloured dark green in the image. First, dihydroxyacetone phosphate (or glycerone phosphate) from glycolysis is used by the cytosolic enzyme glycerol-3-phosphate dehydrogenase [NAD(+)] to synthesize sn-glycerol 3-phosphate. Second, the mitochondrial outer membrane enzyme glycerol-3-phosphate acyltransferase esterifies an acyl-group to the sn-1 position of sn-glycerol 3-phosphate to form 1-acyl-sn-glycerol 3-phosphate (lysophosphatidic acid or LPA). Third, the enzyme 1-acyl-sn-glycerol-3-phosphate acyltransferase converts LPA into phosphatidic acid (PA or 1,2-diacyl-sn-glycerol 3-phosphate) by esterifying an acyl-group to the sn-2 position of the glycerol backbone. PA is then transferred to the inner mitochondrial membrane to continue cardiolipin synthesis. Fourth, magnesium-dependent phosphatidate cytidylyltransferase catalyzes the conversion of PA into CDP-diacylglycerol. Fifth, CDP-diacylglycerol--glycerol-3-phosphate 3-phosphatidyltransferase synthesizes phosphatidylglycerophosphate (PGP). Sixth, phosphatidylglycerophosphatase and protein-tyrosine phosphatase dephosphorylates PGP to form phosphatidylglycerol (PG). Last, cardiolipin synthase catalyzes the synthesis of cardiolipin by transferring a phosphatidyl group from a second CDP-diacylglycerol to PG. It requires a divalent metal cation cofactor. Newly synthesized cardiolipins undergo remodeling, a process carried out by the enzyme tafazzin. A mutated tafazzin gene disrupts this post-synthetic remodeling and causes Barth syndrome (BTHS), an X-linked human disease (PMID: 16973164). BTHS patients seem to lack acyl specificity and consequently, many potential cardiolipin species can exist (PMID: 16226238).

Reactions and transport:
1. NADH + Dihydroxyacetone phosphate + Hydrogen Ion => NAD + Glycerol 3-phosphate; catalysed by Glycerol-3-phosphate dehydrogenase [NAD(+)], cytoplasmic (GPD1)
2. Isododecanoyl-CoA + Glycerol 3-phosphate => Coenzyme A + LPA(i-12:0/0:0); catalysed by Glycerol-3-phosphate acyltransferase 1, mitochondrial (GPAM)
3. LPA(i-12:0/0:0) + Isotetracosanoyl-CoA => Coenzyme A + PA(i-12:0/i-24:0); catalysed by 1-acyl-sn-glycerol-3-phosphate acyltransferase epsilon (AGPAT5)
4. PA(i-12:0/i-24:0) + Cytidine triphosphate => CDP-DG(i-12:0/i-24:0) + Pyrophosphate; catalysed by Phosphatidate cytidylyltransferase 2 (CDS2); EC 2.7.7.41
5. CDP-DG(i-12:0/i-24:0) + Glycerol 3-phosphate => Cytidine monophosphate + PGP(i-12:0/i-24:0); catalysed by CDP-diacylglycerol--glycerol-3-phosphate 3-phosphatidyltransferase, mitochondrial (PGS1); EC 2.7.8.5
6. Water + PGP(i-12:0/i-24:0) => PG(i-12:0/i-24:0) + Phosphate; catalysed by Phosphatidylglycerophosphatase and protein-tyrosine phosphatase 1 (PTPMT1)
7. PG(i-12:0/i-24:0) + CDP-DG(i-13:0/18:2(9Z,11Z)) => Cytidine monophosphate + CL(i-12:0/i-24:0/i-13:0/18:2(9Z,11Z)); catalysed by Cardiolipin synthase (CRLS1)

Linked pathways:
Glycolysis via Dihydroxyacetone phosphate

Proteins:
Phosphatidate cytidylyltransferase 2 (CDS2, O95674); Cardiolipin synthase (CRLS1, Q9UJA2); CDP-diacylglycerol--glycerol-3-phosphate 3-phosphatidyltransferase, mitochondrial (PGS1, Q32NB8); Glycerol-3-phosphate acyltransferase 1, mitochondrial (GPAM, Q9HCL2); Glycerol-3-phosphate dehydrogenase [NAD(+)], cytoplasmic (GPD1, P21695); Phosphatidylglycerophosphatase and protein-tyrosine phosphatase 1 (PTPMT1, Q8WUK0); 1-acyl-sn-glycerol-3-phosphate acyltransferase epsilon (AGPAT5, Q9NUQ2)

Metabolites:
CDP-DG(i-12:0/i-24:0); CDP-DG(i-13:0/18:2(9Z,11Z)); CL(i-12:0/i-24:0/i-13:0/18:2(9Z,11Z)); Coenzyme A; Cytidine monophosphate; Cytidine triphosphate; Dihydroxyacetone phosphate; Glycerol 3-phosphate; Hydrogen Ion; Isododecanoyl-CoA; Isotetracosanoyl-CoA; LPA(i-12:0/0:0); NAD; NADH; PA(i-12:0/i-24:0); PG(i-12:0/i-24:0); PGP(i-12:0/i-24:0); Phosphate; Pyrophosphate; Water

References:
PMID 16678169, PMID 21173190, PMID 22409430, PMID 18238778, PMID 16460752, PMID 24549054, PMID 7772607, PMID 14702039, PMID 17974005